One subsystem of EMBL GEMs Cloacibacterium normanense DSM 15886, a genome-scale metabolic model of Cloacibacterium normanense DSM 15886: 4 reactions and 2 genes.
The model file names no subsystems; reactions are grouped by the subsystem or pathway that their identifiers have in BiGG, VMH, KEGG or MetaCyc, so a group may be only a fragment of its pathway.

1. 3-hydroxyacyl-CoA dehydratase (3-hydroxyisobutyryl-CoA) (mitochondria), EC 4.2.1.17
   H2O + 2-Methylprop-2-enoyl-CoA → (S)-3-Hydroxyisobutyryl-CoA  (cytosol)

2. 2 Methylprop 2 enoyl CoA  2 Methylbut 2 enoyl CoA, EC 4.2.1.17
   H2O + Trans-2-Methylbut-2-enoyl-CoA ⇌ (S)-3-Hydroxy-2-methylbutyryl-CoA  (cytosol)

3. 3 hydroxyacyl CoA dehydrogenase  2 Methylacetoacetyl CoA, EC 1.1.1.35
   NAD+ + (S)-3-Hydroxy-2-methylbutyryl-CoA ⇌ H+ + NADH + 2-Methyl-3-acetoacetyl-CoA  (cytosol)
   Genes: EB819_RS04940

4. 2-Methylacetyl-CoA thiolase, EC 2.3.1.9
   CoA + 2-Methyl-3-acetoacetyl-CoA → Acetyl-CoA + Propanoyl-CoA  (cytosol)
   Genes: EB819_RS04935

Subsystem: Valine, leucine and isoleucine degradation